Paracoccus_seperateNitrification_completeMedia (Riemer1818/cattlelyst_models_2021): Pyrimidine metabolism
Organism: Paracoccus denitrificans
49 reactions and 46 genes.
The model file names no subsystems; reactions are grouped by the subsystem or pathway that their identifiers have in BiGG, VMH, KEGG or MetaCyc, so a group may be only a fragment of its pathway.

reaction | equation | compartment | EC | gene rule | PMID
rxn00364_c0: ATP:CMP phosphotransferase | ATP + CMP + H+ ⇌ ADP + CDP | cytosol_0 | 2.7.4.14, 2.7.4.25 | fig|266.10.peg.3844 | -
rxn06076_c0: 2'-Deoxycytidine diphosphate:oxidized-thioredoxin 2'-oxidoreductase | CDP + trdrd → H2O + dCDP + trdox | cytosol_0 | 1.17.4.1 | fig|266.10.peg.2155 and fig|266.10.peg.2156 and fig|266.10.peg.2154 | -
rxn01673_c0: ATP dCDP phosphotransferase | ATP + dCDP ⇌ ADP + dCTP | cytosol_0 | 2.7.4.6 | fig|266.10.peg.1603 | -
rxn01672_c0: dCTP aminohydrolase | H2O + H+ + dCTP → NH3 + dUTP | cytosol_0 | 3.5.4.13 | fig|266.10.peg.1482 | -
rxn01678_c0: ATP dUDP phosphotransferase | ATP + dUDP ⇌ ADP + dUTP | cytosol_0 | 2.7.4.6 | fig|266.10.peg.1603 | -
rxn01519_c0: dUTP nucleotidohydrolase | H2O + dUTP → PPi + 2 H+ + dUMP | cytosol_0 | 3.6.1.19, 3.6.1.23 | fig|266.10.peg.1399 or fig|266.10.peg.1252 | -
rxn01518_c0: ATP:deoxyuridine 5'-phosphotransferase | ATP + Deoxyuridine ⇌ ADP + H+ + dUMP | cytosol_0 | 2.7.1.21 | fig|266.10.peg.1605 | -
rxn05059_c0: dCTP aminohydrolase (dUMP-forming) | 2 H2O + dCTP ⇌ PPi + NH3 + H+ + dUMP | cytosol_0 | 3.5.4.30 | fig|266.10.peg.4999 | -
rxn01517_c0: ATP dUMP phosphotransferase | ATP + H+ + dUMP ⇌ ADP + dUDP | cytosol_0 | 2.7.4.4, 2.7.4.9 | fig|266.10.peg.2068 or fig|266.10.peg.2007 | -
rxn01521_c0: 2 Deoxyuridine 5 monophosphate phosphohydrolase | H2O + dUMP → Phosphate + Deoxyuridine | cytosol_0 | 3.1.3.5 | fig|266.10.peg.3723 | -
rxn01799_c0: deoxyuridine:orthophosphate 2-deoxy-D-ribosyltransferase | Phosphate + Deoxyuridine ⇌ Uracil + deoxyribose-1-phosphate | cytosol_0 | 2.4.2.1, 2.4.2.23, 2.4.2.3 | fig|266.10.peg.1217 | -
rxn00711_c0: UMP diphosphate phospho alpha D ribosyltransferase | Uracil + PRPP → PPi + H+ + UMP | cytosol_0 | 2.4.2.9 | unknown gene and fig|266.10.peg.4995 | -
rxn00708_c0: Uridine 5'-monophosphate phosphohydrolase | H2O + UMP → Phosphate + Uridine | cytosol_0 | 3.1.3.5 | fig|266.10.peg.3723 | -
rxn00119_c0: ATP UMP phosphotransferase | ATP + H+ + UMP ⇌ ADP + UDP | cytosol_0 | 2.7.4.14, 2.7.4.22, 2.7.4.4 | fig|266.10.peg.2068 or fig|266.10.peg.734 or fig|266.10.peg.2007 | -
rxn01146_c0: thymidine phosphate deoxy alpha D ribosyltransferase | Phosphate + Thymidine ⇌ Thymine + deoxyribose-1-phosphate | cytosol_0 | 2.4.2.2, 2.4.2.4 | fig|266.10.peg.4998 | -
rxn04464_c0: 5 10 methylenetetrahydrofolate NADPH dUMP C methyltransferase | 5-10-Methylenetetrahydrofolate + FADH2 + dUMP → FAD + dTMP + Tetrahydrofolate + H+ | cytosol_0 | 2.1.1.148 | unknown gene | -
rxn01145_c0: Thymidylate 5'-phosphohydrolase | H2O + dTMP → Phosphate + Thymidine | cytosol_0 | 3.1.3.35, 3.1.3.5 | fig|266.10.peg.3723 | -
rxn01143_c0: ATP:thymidine 5'-phosphotransferase | ATP + Thymidine ⇌ ADP + H+ + dTMP | cytosol_0 | 2.7.1.21 | fig|266.10.peg.1605 | -
rxn01513_c0: ATP:dTMP phosphotransferase | ATP + H+ + dTMP ⇌ ADP + dTDP | cytosol_0 | 2.7.4.12, 2.7.4.13, 2.7.4.9 | fig|266.10.peg.4338 | -
rxn01512_c0: ATP dTDP phosphotransferase | ATP + dTDP ⇌ ADP + TTP | cytosol_0 | 2.7.4.6 | fig|266.10.peg.1603 | -
rxn01219_c0: ATP dCMP phosphotransferase | ATP + H+ + dCMP ⇌ ADP + dCDP | cytosol_0 | 2.7.4.14, 2.7.4.25 | fig|266.10.peg.3844 | -
rxn05289_c0: NADPH oxidized thioredoxin oxidoreductase | NADPH + H+ + trdox ⇌ NADP + trdrd | cytosol_0 | 1.6.4.5, 1.8.1.9 | fig|266.10.peg.5313 or fig|266.10.peg.1816 or fig|266.10.peg.4983 or fig|266.10.peg.1815 or fig|266.10.peg.1911 | -
rxn05235_c0: 2 Deoxyuridine 5 triphosphate oxydized thioredoxin 2 oxidoreductase | CTP + trdrd → H2O + dCTP + trdox | cytosol_0 | 1.17.4.2 | fig|266.10.peg.5175 | -
rxn05236_c0: 2 Deoxyuridine 5 triphosphate oxydized thioredoxin 2 oxidoreductase | UTP + trdrd → H2O + dUTP + trdox | cytosol_0 | 1.17.4.2 | fig|266.10.peg.5175 | -
rxn06075_c0: 2 Deoxyuridine 5 diphosphate oxidized thioredoxin 2 oxidoreductase | UDP + trdrd → H2O + dUDP + trdox | cytosol_0 | 1.17.4.1 | fig|266.10.peg.2156 and fig|266.10.peg.2154 and fig|266.10.peg.2155 | -
rxn00409_c0: ATP CDP phosphotransferase | ATP + CDP ⇌ ADP + CTP | cytosol_0 | 2.7.4.6 | fig|266.10.peg.1603 | -
rxn00410_c0: UTP:ammonia ligase(ADP-forming) | ATP + NH3 + UTP ⇌ ADP + Phosphate + CTP + 2 H+ | cytosol_0 | 6.3.4.2 | fig|266.10.peg.2811 or fig|266.10.peg.1244 | -
rxn00407_c0: CTP aminohydrolase | H2O + CTP + H+ → NH3 + UTP | cytosol_0 | 3.5.4.13 | fig|266.10.peg.1482 | -
rxn00412_c0: UTP L glutamine amido ligase ADP forming | H2O + ATP + L-Glutamine + UTP → ADP + Phosphate + L-Glutamate + CTP + 2 H+ | cytosol_0 | 6.3.4.2 | fig|266.10.peg.2811 or fig|266.10.peg.1244 | -
rxn00117_c0: ATP UDP phosphotransferase | ATP + UDP ⇌ ADP + UTP | cytosol_0 | 2.7.4.6 | fig|266.10.peg.1603 | -
rxn01218_c0: 2'-Deoxycytidine 5'-monophosphate phosphohydrolase | H2O + dCMP → Phosphate + Deoxycytidine | cytosol_0 | 3.1.3.-, 3.1.3.5 | fig|266.10.peg.3723 | -
rxn01800_c0: Deoxycytidine aminohydrolase | H2O + H+ + Deoxycytidine → NH3 + Deoxyuridine | cytosol_0 | 3.5.4.14, 3.5.4.5 | fig|266.10.peg.4999 or fig|266.10.peg.4615 or fig|266.10.peg.2264 or fig|266.10.peg.3275 or fig|266.10.peg.102 | -
rxn00717_c0: Cytosine aminohydrolase | H2O + H+ + Cytosine → NH3 + Uracil | cytosol_0 | 3.5.4.1 | fig|266.10.peg.4011 | -
rxn01362_c0: Orotidine 5 phosphate diphosphate phospho alpha D ribosyl transferase | PRPP + Orotate → PPi + H+ + Orotidylic acid | cytosol_0 | 2.4.2.10 | fig|266.10.peg.3626 or fig|266.10.peg.2010 | -
rxn00710_c0: orotidine 5 phosphate carboxy lyase UMP forming | H+ + Orotidylic acid → CO2 + UMP | cytosol_0 | 4.1.1.23 | fig|266.10.peg.2657 | -
rxn01465_c0: (S)-Dihydroorotate amidohydrolase | H2O + S-Dihydroorotate ⇌ H+ + N-Carbamoyl-L-aspartate | cytosol_0 | 3.5.2.3 | fig|266.10.peg.2327 or fig|266.10.peg.3625 or fig|266.10.peg.4260 | -
rxn02762_c0: 2',3'-Cyclic CMP 3'-nucleotidohydrolase | H2O + 2',3'-Cyclic CMP → H+ + 3'-CMP | cytosol_0 | 3.1.4.16 | fig|266.10.peg.1537 | -
rxn00363_c0: Cytidine-5'-monophosphate phosphohydrolase | H2O + CMP → Phosphate + Cytidine | cytosol_0 | 3.1.3.5, 3.1.3.91 | fig|266.10.peg.3723 | -
rxn00707_c0: ITP:cytidine 5'-phosphotransferase | ITP + Cytidine ⇌ CMP + H+ + IDP | cytosol_0 | 2.7.1.48 | fig|266.10.peg.3844 | -
rxn01368_c0: Cytidine aminohydrolase | H2O + H+ + Cytidine → NH3 + Uridine | cytosol_0 | 3.5.4.5 | fig|266.10.peg.4999 or fig|266.10.peg.4615 or fig|266.10.peg.2264 or fig|266.10.peg.3275 or fig|266.10.peg.102 | -
rxn02522_c0: 2',3'-Cyclic UMP 3'-nucleotidohydrolase | H2O + 2',3'-Cyclic UMP → H+ + 3'-UMP | cytosol_0 | 3.1.4.16 | fig|266.10.peg.1537 | -
rxn01025_c0: 5-Methylcytosine aminohydrolase | H2O + H+ + 5-Methylcytosine → NH3 + Thymine | cytosol_0 | 3.5.4.1 | fig|266.10.peg.4011 | -
rxn00714_c0: P1 P4 bis5 uridyl tetraphosphate uridylohydrolase | H2O + UppppU → UTP + H+ + UMP | cytosol_0 | 3.6.1.17 | fig|266.10.peg.1492 | -
rxn00414_c0: hydrogen carbonate L glutamine amido ligase ADP forming carbamate phosphorylating | H2O + 2 ATP + L-Glutamine + H2CO3 → 2 ADP + Phosphate + L-Glutamate + 2 H+ + Carbamoylphosphate | cytosol_0 | 6.3.5.5 | fig|266.10.peg.1468 and fig|266.10.peg.4939 | -
rxn01018_c0: Carbamoyl-phosphate:L-aspartate carbamoyltransferase | L-Aspartate + Carbamoylphosphate → Phosphate + H+ + N-Carbamoyl-L-aspartate | cytosol_0 | 2.1.3.2 | fig|266.10.peg.2326 | -
rxn01626_c0: 5,6-Dihydrouracil amidohydrolase | H2O + Hydrouracil → H+ + 3-Ureidopropanoate | cytosol_0 | 3.5.2.2 | fig|266.10.peg.297 or fig|266.10.peg.3502 | -
rxn00654_c0: N-Carbamoyl-beta-alanine amidohydrolase | H2O + 2 H+ + 3-Ureidopropanoate → CO2 + NH3 + beta-Alanine | cytosol_0 | 3.5.1.6 | fig|266.10.peg.3416 or fig|266.10.peg.298 | -
rxn02190_c0: 5,6-Dihydrothymine amidohydrolase | H2O + Dihydrothymine → H+ + 3-Ureidoisobutyrate | cytosol_0 | 3.5.2.2 | fig|266.10.peg.297 or fig|266.10.peg.3502 | -
rxn03188_c0: 3-Ureidoisobutyrate amidohydrolase | H2O + 2 H+ + 3-Ureidoisobutyrate → CO2 + NH3 + 3-Aminoisobutanoate | cytosol_0 | 3.5.1.6 | fig|266.10.peg.298 or fig|266.10.peg.3416 | -